One subsystem of AGORA2 Helicobacter pylori NQ4161, a genome-scale metabolic model of Helicobacter pylori NQ4161, version 2.01: 6 reactions and 6 genes.
Reactions are grouped by the subsystem they have in other AGORA2 strains.

- ADP [cytoplasm] + 4 H+ [periplasm] + phosphate [cytoplasm] => ATP [cytoplasm] + H2O [cytoplasm] + 3 H+ [cytoplasm]. ATP synthase (four protons for one ATP), periplasmatic, no gene assigned.
- 2 Ferrocytochrome C + 2 H+ + 0.5 O2 => 2 Ferricytochrome c + H2O in the cytoplasm. cytochrome-c oxidase (2 protons) (EC 1.9.3.1), encoded by AYS35_RS00980 or AYS35_RS00975 or AYS35_RS00970 or AYS35_RS00965. MetaNetX MNXR68605.
- 4 H+ [cytoplasm] + Menaquinol 8 [cytoplasm] + 0.5 O2 [cytoplasm] => H2O [cytoplasm] + 4 H+ [periplasm] + Menaquinone 8 [cytoplasm]. Cytochrome oxidase, proton pump (Menaquinol), periplasmatic, no gene assigned.
- 2 Fe2+ + H+ + NAD+ <=> 2 Fe3+ + NADH in the cytoplasm. Fe2 NAD oxidoreductase, encoded by AYS35_RS01490. MetaNetX MNXR7459.
- H+ + NADH + Riboflavin => NAD+ + Reduced riboflavin in the cytoplasm. flavin reductase (NAD) (EC 1.5.1.36, 1.5.1.41), encoded by AYS35_RS04710. MetaNetX MNXR82867.
- 4.5 H+ [cytoplasm] + NADH [cytoplasm] + Ubiquinone-8 [cytoplasm] => 3.5 H+ [periplasm] + NAD+ [cytoplasm] + Ubiquinol-8 [cytoplasm]. NADH dehydrogenase (ubiquinone-8 & 3.5 protons), periplasmatic, no gene assigned.

Subsystem: Respiration